Plant polysaccharide degradation in Parabacteroides sp D25
Subsystem of AGORA2 Parabacteroides sp D25, a genome-scale metabolic model of Parabacteroides sp D25, version 2.01. It holds 5 reactions and 3 genes.
Reactions are grouped by the subsystem they have in other AGORA2 strains.

- Arabinotriose + 2 H2O => 3 L-arabinose in the periplasm. arabinotriose arabinosidase, periplasmatic, no gene assigned.
- H2O + Melibiose => D-Galactose + D-glucose in the cytoplasm. a-galactosidase (melibiose) (EC 3.2.1.22), encoded by HMPREF0999_RS20590 or HMPREF0999_RS14900. MetaNetX MNXR93706.
- H2O + Stachyose <=> D-Galactose + Raffinose in the cytoplasm. a-galactosidase (stachyose) (EC 3.2.1.22), encoded by HMPREF0999_RS20590 or HMPREF0999_RS14900. MetaNetX MNXR35877.
- H2O + Raffinose => D-Galactose + Sucrose in the cytoplasm. Raffinose galactohydrolase (EC 3.2.1.22), encoded by HMPREF0999_RS20590 or HMPREF0999_RS14900. MetaNetX MNXR32322.
- H2O + Sucrose => D-Fructose + D-glucose in the cytoplasm. sucrose hydrolyzing enzyme (EC 3.2.1.26), encoded by HMPREF0999_RS02740. MetaNetX MNXR93687.

Genes: HMPREF0999_RS20590, HMPREF0999_RS14900, HMPREF0999_RS02740